Central Metabolism in an organism or community that the file does not name
Subsystem of SRR9220259.asm1 (Gibbons-Lab/2021_microbiome_course_data), a genome-scale metabolic model of an organism or community that the file does not name. It holds 7 reactions and 12 genes.
The model file names no subsystems; reactions are grouped by the subsystem or pathway that their identifiers have in BiGG, VMH, KEGG or MetaCyc, so a group may be only a fragment of its pathway.

reaction | equation | compartment | EC | gene rule | PMID
1,3-propanediol dehydrogenase | 3-Hydroxypropanal + H+ + NADH <-> 1,3-Propanediol + NAD+ | cytosol | 1.1.1.202 | k141_192_11 | -
Glycerol-3-phosphate dehydrogenase (FAD) | FAD + Glycerol 3-phosphate <-> Dihydroxyacetone phosphate + FADH2 | cytosol | 1.1.5.3, 1.1.99.5 | k141_124_83 | -
Isobutyryl-CoA mutase | Butanoyl-CoA <-> Isobutyryl-CoA | cytosol | 5.4.99.13 | k141_75_7 | -
Inositol 2-dehydrogenase | Myo-Inositol + NAD+ -> 2-Inosose + H+ + NADH | cytosol | 1.1.1.18 | k141_204_73 | -
3-oxoacid CoA-transferase (Succinyl-CoA: acetoacetate) | Acetoacetate + Succinyl-CoA <-> Acetoacetyl-CoA + Succinate | cytosol | 2.8.3.5 | k141_75_4 or (k141_96_31 and k141_96_32) | -
Fumarate reductase / succinate dehydrogenase (irreversible) (periplasmic, membrane potential dissipating) | 2 H+ [periplasm] + Menaquinone 8 [cytosol] + Succinate [cytosol] -> Fumarate [cytosol] + 2 H+ [cytosol] + Menaquinol 8 [cytosol] | several | - | k141_190_163 | -
Pyruvate,phosphate dikinase. | ATP + Phosphate + Pyruvate -> AMP + H+ + Phosphoenolpyruvate + Diphosphate | cytosol | 2.7.9.1 | k141_220_45 or k141_241_8 or k141_254_14 or k141_41_11 | -